Butanoate metabolism in an organism or community that the file does not name
Subsystem of Model Exported from COBRA Toolbox (emilpaulitz/PCM), a genome-scale metabolic model of an organism or community that the file does not name. It holds 4 reactions.

reaction | equation | compartment | EC | gene rule | PMID
R02164: succinate:quinone oxidoreductase | Quinone + Succinate -> 2 H+, proton + Fumarate + Hydroquinone | chloroplast | 1.3.5.1 | - | -
R01648: 4-aminobutanoate:2-oxoglutarate aminotransferase | alpha-Ketoglutarate, 2-Oxoglutarate + H+, proton + 4-Aminobutanoate <-> Glutamate + Succinate semialdehyde | chloroplast | 2.6.1.19 | - | -
R00261: L-glutamate 1-carboxy-lyase (4-aminobutanoate-forming) | Glutamate + H+, proton -> CO2, carbon dioxide + 4-Aminobutanoate | chloroplast | 4.1.1.15 | - | -
R00713: succinate-semialdehyde:NAD+ oxidoreductase | H2O, water + NAD+ + Succinate semialdehyde -> NADH + H+, proton + Succinate | chloroplast | 1.2.1.16, 1.2.1.24 | - | -